# Metabolic pathways - Mycolicibacterium alvei (part 3 of 9)
KEGG pathway malv01100
Organism: Mycolicibacterium alvei (Prokaryotes > Bacteria > Actinomycetota > Mycolicibacterium)
Genes are placed on KEGG's reference pathway by orthology. The organism may not use every step.
Only part of this genome's gene assignments is listed here.

## UDP-MurNAc biosynthesis, Fru-6P => UDP-MurNAc (module M00995, complete in this genome)
(5) UDP-N-acetyl-alpha-D-glucosamine <=> UDP-N-acetyl-3-(1-carboxyvinyl)-D-glucosamine. Phosphoenolpyruvate + UDP-N-acetyl-alpha-D-glucosamine <=> UDP-N-acetyl-3-(1-carboxyvinyl)-D-glucosamine + Orthophosphate (R00660, EC 2.5.1.7). Catalysed by UDP-N-acetylglucosamine 1-carboxyvinyltransferase: murA (MALV_51130).
(6) UDP-N-acetyl-3-(1-carboxyvinyl)-D-glucosamine <=> UDP-N-acetylmuramate. UDP-N-acetylmuramate + NAD+ <=> UDP-N-acetyl-3-(1-carboxyvinyl)-D-glucosamine + NADH + H+ (R03191, EC 1.3.1.98). Catalysed by UDP-N-acetylmuramate dehydrogenase: murB (MALV_27570). Alternatively: UDP-N-acetylmuramate + NADP+ <=> UDP-N-acetyl-3-(1-carboxyvinyl)-D-glucosamine + NADPH + H+ (R03192, EC 1.3.1.98). Catalysed by UDP-N-acetylmuramate dehydrogenase: murB.

## Methylcitrate cycle (module M00982, complete in this genome)
(1) Oxaloacetate + Propanoyl-CoA <=> 2-Methylcitrate. 2-Methylcitrate + CoA <=> Propanoyl-CoA + Oxaloacetate + H2O (R00931, EC 2.3.3.5). Catalysed by 2-methylcitrate synthase: gltA1.
(2) 2-Methylcitrate <=> 2-Methyl-trans-aconitate. Reaction R11263.
(3) 2-Methyl-trans-aconitate <=> (Z)-But-2-ene-1,2,3-tricarboxylate. Reaction R11264.
  Alternative to steps 2-3: 2-Methylcitrate <=> (Z)-But-2-ene-1,2,3-tricarboxylate. 2-Methylcitrate <=> (Z)-But-2-ene-1,2,3-tricarboxylate + H2O (R04424, EC 4.2.1.79). Catalysed by 2-methylcitrate dehydratase: MALV_54250.
(4) (Z)-But-2-ene-1,2,3-tricarboxylate <=> (2S,3R)-3-Hydroxybutane-1,2,3-tricarboxylate. (2S,3R)-3-Hydroxybutane-1,2,3-tricarboxylate <=> (Z)-But-2-ene-1,2,3-tricarboxylate + H2O (R04425, EC 4.2.1.99). Catalysed by aconitate hydratase A / 2-methylisocitrate dehydratase: acnA, MALV_32450.
(5) (2S,3R)-3-Hydroxybutane-1,2,3-tricarboxylate <=> Succinate. (2S,3R)-3-Hydroxybutane-1,2,3-tricarboxylate <=> Pyruvate + Succinate (R00409, EC 4.1.3.30). Catalysed by isocitrate/methylisocitrate lyase: aceA_1 (MALV_05580), aceA_2 (MALV_27730); methylisocitrate lyase: prpB (MALV_54260).
(6) Succinate <=> Fumarate. Reaction R02164 (sdhA_1, sdhA_2, sdhB, MALV_32420, sdhC, MALV_20780), as in step 8 of module M00009.
(7) Fumarate <=> (S)-Malate. Reaction R01082 (fumC), as in step 9 of module M00009.
(8) (S)-Malate <=> Oxaloacetate. Reaction R00361 (mqo), as in step 10 of module M00009.

## Threonine biosynthesis, aspartate => homoserine => threonine (module M00018, complete in this genome)
(1) L-Aspartate <=> 4-Phospho-L-aspartate. Reaction R00480 (ask), as in step 1 of module M00016.
(2) 4-Phospho-L-aspartate <=> L-Aspartate 4-semialdehyde. Reaction R02291 (asd), as in step 2 of module M00016.
(3) L-Aspartate 4-semialdehyde <=> L-Homoserine. L-Homoserine + NAD+ <=> L-Aspartate 4-semialdehyde + NADH + H+ (R01773, EC 1.1.1.3). Catalysed by homoserine dehydrogenase: MALV_50910. Alternatively: L-Homoserine + NADP+ <=> L-Aspartate 4-semialdehyde + NADPH + H+ (R01775, EC 1.1.1.3). Catalysed by homoserine dehydrogenase: MALV_50910.
(4) L-Homoserine <=> O-Phospho-L-homoserine. ATP + L-Homoserine <=> ADP + O-Phospho-L-homoserine (R01771, EC 2.7.1.39). Catalysed by homoserine kinase: thrB (MALV_50930).
(5) O-Phospho-L-homoserine <=> L-Threonine. O-Phospho-L-homoserine + H2O <=> L-Threonine + Orthophosphate (R01466, EC 4.2.3.1). Catalysed by threonine synthase: thrC (MALV_50920).

## Ornithine-ammonia cycle (module M00978, complete in this genome)
(1) Ammonia <=> L-Glutamine. ATP + L-Glutamate + Ammonia <=> ADP + Orthophosphate + L-Glutamine (R00253, EC 6.3.1.2). Catalysed by glutamine synthetase: glnA_1 (MALV_02580), glnA_2 (MALV_02660), MALV_14100.
(2) L-Glutamine <=> Carbamoyl phosphate. 2 ATP + L-Glutamine + HCO3- + H2O <=> 2 ADP + Orthophosphate + L-Glutamate + Carbamoyl phosphate (R00575, EC 6.3.5.5). Catalysed by carbamoyl-phosphate synthase large subunit: carB (MALV_10780); carbamoyl-phosphate synthase small subunit: carA (MALV_10790).
(3) Carbamoyl phosphate <=> L-Citrulline. Carbamoyl phosphate + L-Ornithine <=> Orthophosphate + L-Citrulline (R01398, EC 2.1.3.3). Catalysed by ornithine carbamoyltransferase: argF (MALV_04860).
(4) L-Citrulline <=> N-(L-Arginino)succinate. ATP + L-Citrulline + L-Aspartate <=> AMP + Diphosphate + N-(L-Arginino)succinate (R01954, EC 6.3.4.5). Catalysed by argininosuccinate synthase: argG (MALV_04880).
(5) N-(L-Arginino)succinate <=> L-Arginine. N-(L-Arginino)succinate <=> Fumarate + L-Arginine (R01086, EC 4.3.2.1). Catalysed by argininosuccinate lyase: argH (MALV_04890).
(6) L-Arginine <=> CO2 + Ammonia. L-Arginine + 2 H2O <=> L-Ornithine + CO2 + 2 Ammonia (R13308, EC 3.5.3.27). Catalysed by arginine dihydrolase: MALV_24410.

## Mycolic acid biosynthesis, meromycolic acid + alpha-carboxyacyl-CoA + trehalose => TMM => TDM/mAGP/GMM (module M00887, complete in this genome)
(1) Very-long-chain acyl-CoA <=> Very-long-chain alpha-carboxyacyl-CoA. ATP + Very-long-chain acyl-CoA + HCO3- <=> ADP + Orthophosphate + Very-long-chain alpha-carboxyacyl-CoA (R13256, EC 6.4.1.-). Catalysed by acetyl-CoA/propionyl-CoA/long-chain acyl-CoA carboxylase, biotin carboxylase, biotin carboxyl carrier protein: bccA (MALV_19970); propionyl-CoA/long-chain acyl-CoA carboxylase carboxyl transferase subunit: MALV_19910; acyl-CoA carboxylase epsilon subunit: MALV_19920.
(2) New starting compound: Meromycolic acid <=> Meromycoloyl-[acp Pks13]. ATP + Meromycolic acid + Acyl-carrier protein <=> AMP + Diphosphate + Meromycoloyl-[acp Pks13] (R13274, EC 6.2.1.-). Catalysed by fatty acyl-AMP ligase FadD32: MALV_38680.
(3) Meromycoloyl-[acp Pks13] + Very-long-chain alpha-carboxyacyl-CoA + alpha,alpha-Trehalose <=> Trehalose mycolic-beta-ketoester. Meromycoloyl-[acp] + Very-long-chain alpha-carboxyacyl-CoA + alpha,alpha-Trehalose <=> Trehalose mycolic-beta-ketoester + CoA + CO2 + Acyl-carrier protein (R13275). Catalysed by polyketide synthase 13: MALV_38690.
(4) Trehalose mycolic-beta-ketoester <=> Trehalose monomycolate. Trehalose monomycolate + NADP+ <=> Trehalose mycolic-beta-ketoester + NADPH + H+ (R13276). Catalysed by mycolic acid reductase: MALV_53900.
(5) Trehalose monomycolate <=> Trehalose dimycolate. 2 Trehalose monomycolate <=> alpha,alpha-Trehalose + Trehalose dimycolate (R13277, EC 2.3.1.122). Catalysed by diacylglycerol O-acyltransferase / trehalose O-mycolyltransferase / mycolyltransferase Ag85: MALV_06560, fbpB (MALV_18100), MALV_37110, MALV_38640.
(6) From the product of step 4: Trehalose monomycolate <=> mAGP. Trehalose monomycolate + AGP <=> alpha,alpha-Trehalose + mAGP (R13278, EC 2.3.1.-). Catalysed by diacylglycerol O-acyltransferase / trehalose O-mycolyltransferase / mycolyltransferase Ag85: MALV_06560, fbpB, MALV_37110, MALV_38640.
(7) From the product of step 4: Trehalose monomycolate + D-Glucose <=> Glucose monomycolate. Trehalose monomycolate + D-Glucose <=> alpha,alpha-Trehalose + Glucose monomycolate (R13280, EC 2.3.1.-). Catalysed by diacylglycerol O-acyltransferase / trehalose O-mycolyltransferase / mycolyltransferase Ag85: MALV_06560, fbpB, MALV_37110, MALV_38640.

## Ornithine biosynthesis, glutamate => ornithine (module M00028, complete in this genome)
(1) L-Glutamate <=> N-Acetyl-L-glutamate. Acetyl-CoA + L-Glutamate <=> CoA + N-Acetyl-L-glutamate (R00259, EC 2.3.1.1). Catalysed by amino-acid N-acetyltransferase: MALV_13070; glutamate N-acetyltransferase / amino-acid N-acetyltransferase: argJ (MALV_04830); N-acetylglutamate synthase: MALV_28800.
(2) N-Acetyl-L-glutamate <=> N-Acetyl-L-glutamate 5-phosphate. ATP + N-Acetyl-L-glutamate <=> ADP + N-Acetyl-L-glutamate 5-phosphate (R02649, EC 2.7.2.8). Catalysed by acetylglutamate kinase: argB (MALV_04840).
(3) N-Acetyl-L-glutamate 5-phosphate <=> N-Acetyl-L-glutamate 5-semialdehyde. N-Acetyl-L-glutamate 5-semialdehyde + Orthophosphate + NADP+ <=> N-Acetyl-L-glutamate 5-phosphate + NADPH + H+ (R03443, EC 1.2.1.38). Catalysed by N-acetyl-gamma-glutamyl-phosphate reductase: argC (MALV_04820).
(4) N-Acetyl-L-glutamate 5-semialdehyde <=> N-Acetylornithine. N-Acetylornithine + 2-Oxoglutarate <=> N-Acetyl-L-glutamate 5-semialdehyde + L-Glutamate (R02283, EC 2.6.1.11). Catalysed by acetylornithine/N-succinyldiaminopimelate aminotransferase: argD.
(5) N-Acetylornithine <=> L-Ornithine. N-Acetylornithine + L-Glutamate <=> L-Ornithine + N-Acetyl-L-glutamate (R02282, EC 2.3.1.35). Catalysed by glutamate N-acetyltransferase / amino-acid N-acetyltransferase: argJ.

## Guanine ribonucleotide biosynthesis, IMP => GDP,GTP (module M00050, complete in this genome)
(1) IMP <=> Xanthosine 5'-phosphate. IMP + NAD+ + H2O <=> Xanthosine 5'-phosphate + NADH + H+ (R01130, EC 1.1.1.205). Catalysed by IMP dehydrogenase: MALV_22850, guaB (MALV_22860), MALV_56790.
(2) Xanthosine 5'-phosphate <=> GMP. ATP + Xanthosine 5'-phosphate + Ammonia <=> AMP + Diphosphate + GMP (R01230, EC 6.3.5.2). Catalysed by GMP synthase (glutamine-hydrolysing): guaA (MALV_22710). Alternatively: ATP + Xanthosine 5'-phosphate + L-Glutamine + H2O <=> AMP + Diphosphate + GMP + L-Glutamate (R01231, EC 6.3.5.2). Catalysed by GMP synthase (glutamine-hydrolysing): guaA.
(3) GMP <=> GDP. ATP + GMP <=> ADP + GDP (R00332, EC 2.7.4.8). Catalysed by guanylate kinase: gmk (MALV_10740).
(4) GDP <=> GTP. ATP + GDP <=> ADP + GTP (R00330, EC 2.7.4.6). Catalysed by nucleoside-diphosphate kinase: ndk_1, ndk_2.

## Pyrimidine ribonucleotide biosynthesis, UMP => UDP/UTP,CDP/CTP (module M00052, complete in this genome)
(1) UMP <=> UDP. ATP + UMP <=> ADP + UDP (R00158, EC 2.7.4.22). Catalysed by uridylate kinase: pyrH (MALV_14710).
(2) UDP <=> UTP. ATP + UDP <=> ADP + UTP (R00156, EC 2.7.4.6). Catalysed by nucleoside-diphosphate kinase: ndk_1, ndk_2.
(3) UTP <=> CTP. ATP + UTP + Ammonia <=> ADP + Orthophosphate + CTP (R00571, EC 6.3.4.2). Catalysed by CTP synthase: pyrG (MALV_05070). Alternatively: ATP + UTP + L-Glutamine + H2O <=> ADP + Orthophosphate + CTP + L-Glutamate (R00573, EC 6.3.4.2). Catalysed by CTP synthase: pyrG.
(4) CTP <=> CDP. ATP + CDP <=> ADP + CTP (R00570, EC 2.7.4.6). Catalysed by nucleoside-diphosphate kinase: ndk_1, ndk_2.

## Ectoine biosynthesis, aspartate => ectoine (module M00033, complete in this genome)
(1) L-Aspartate <=> 4-Phospho-L-aspartate. Reaction R00480 (ask), as in step 1 of module M00016.
(2) 4-Phospho-L-aspartate <=> L-Aspartate 4-semialdehyde. Reaction R02291 (asd), as in step 2 of module M00016.
(3) L-Aspartate 4-semialdehyde <=> L-2,4-Diaminobutanoate. L-Glutamate + L-Aspartate 4-semialdehyde <=> 2-Oxoglutarate + L-2,4-Diaminobutanoate (R06977, EC 2.6.1.76). Catalysed by diaminobutyrate-2-oxoglutarate transaminase: ectB (MALV_03880).
(4) L-2,4-Diaminobutanoate <=> N(gamma)-Acetyldiaminobutyrate. L-2,4-Diaminobutanoate + Acetyl-CoA <=> N(gamma)-Acetyldiaminobutyrate + CoA (R06978, EC 2.3.1.178). Catalysed by L-2,4-diaminobutyric acid acetyltransferase: ectA (MALV_03870).
(5) N(gamma)-Acetyldiaminobutyrate <=> Ectoine. N(gamma)-Acetyldiaminobutyrate <=> H2O + Ectoine (R06979, EC 4.2.1.108). Catalysed by L-ectoine synthase: ectC (MALV_03890).

## NAD biosynthesis, aspartate => quinolinate => NAD (module M00115, complete in this genome)
(1) L-Aspartate <=> Iminoaspartate. L-Aspartate + Oxygen <=> Iminoaspartate + Hydrogen peroxide (R00481, EC 1.4.3.16). Catalysed by L-aspartate oxidase: nadB (MALV_09420).
(2) Iminoaspartate <=> Quinolinate. Quinolinate + 2 H2O + Orthophosphate <=> Iminoaspartate + Glycerone phosphate (R04292, EC 2.5.1.72). Catalysed by quinolinate synthase: nadA (MALV_09430).
(3) Quinolinate <=> Nicotinate D-ribonucleotide. Nicotinate D-ribonucleotide + Diphosphate + CO2 <=> Quinolinate + 5-Phospho-alpha-D-ribose 1-diphosphate (R03348, EC 2.4.2.19). Catalysed by nicotinate-nucleotide pyrophosphorylase (carboxylating): nadC (MALV_09410).
(4) Nicotinate D-ribonucleotide <=> Deamino-NAD+. ATP + Nicotinate D-ribonucleotide <=> Diphosphate + Deamino-NAD+ (R03005, EC 2.7.7.18). Catalysed by nicotinate-nucleotide adenylyltransferase: nadD (MALV_00380).
(5) Deamino-NAD+ <=> NAD+. ATP + Deamino-NAD+ + L-Glutamine + H2O <=> AMP + Diphosphate + NAD+ + L-Glutamate (R00257, EC 6.3.5.1). Catalysed by NAD+ synthase (glutamine-hydrolysing): nadE (MALV_00320).

## Pantothenate biosynthesis, valine/L-aspartate => pantothenate (module M00119, complete in this genome)
(1) L-Valine <=> 3-Methyl-2-oxobutanoic acid. Reaction R01214 (ilvE), as in step 5 of module M00019.
(2) 3-Methyl-2-oxobutanoic acid <=> 2-Dehydropantoate. 5,10-Methylenetetrahydrofolate + 3-Methyl-2-oxobutanoic acid + H2O <=> Tetrahydrofolate + 2-Dehydropantoate (R01226, EC 2.1.2.11). Catalysed by 3-methyl-2-oxobutanoate hydroxymethyltransferase: panB (MALV_02540).
(3) 2-Dehydropantoate <=> (R)-Pantoate. (R)-Pantoate + NADP+ <=> 2-Dehydropantoate + NADPH + H+ (R02472, EC 1.1.1.169). Catalysed by 2-dehydropantoate 2-reductase: MALV_11350.
(4) New starting compound: L-Aspartate <=> beta-Alanine. L-Aspartate <=> beta-Alanine + CO2 (R00489, EC 4.1.1.11, 4.1.1.15). Catalysed by aspartate 1-decarboxylase: panD (MALV_41650); glutamate decarboxylase: MALV_23180.
(5) (R)-Pantoate + beta-Alanine <=> Pantothenate. ATP + (R)-Pantoate + beta-Alanine <=> AMP + Diphosphate + Pantothenate (R02473, EC 6.3.2.1). Catalysed by pantoate--beta-alanine ligase: panC (MALV_41640).

## Coenzyme A biosynthesis, pantothenate => CoA (module M00120, complete in this genome)
(1) Pantothenate <=> D-4'-Phosphopantothenate. ATP + Pantothenate <=> ADP + D-4'-Phosphopantothenate (R03018, EC 2.7.1.33). Catalysed by type I pantothenate kinase: coaA (MALV_48290); type III pantothenate kinase: coaX (MALV_41660).
(2) D-4'-Phosphopantothenate <=> (R)-4'-Phosphopantothenoyl-L-cysteine. CTP + D-4'-Phosphopantothenate + L-Cysteine <=> CMP + Diphosphate + (R)-4'-Phosphopantothenoyl-L-cysteine (R04231, EC 6.3.2.5). Catalysed by phosphopantothenoylcysteine decarboxylase / phosphopantothenate---cysteine ligase: coaBC (MALV_10720).
(3) (R)-4'-Phosphopantothenoyl-L-cysteine <=> Pantetheine 4'-phosphate. (R)-4'-Phosphopantothenoyl-L-cysteine <=> Pantetheine 4'-phosphate + CO2 (R03269, EC 4.1.1.36). Catalysed by phosphopantothenoylcysteine decarboxylase / phosphopantothenate---cysteine ligase: coaBC.
(4) Pantetheine 4'-phosphate <=> Dephospho-CoA. ATP + Pantetheine 4'-phosphate <=> Diphosphate + Dephospho-CoA (R03035, EC 2.7.7.3). Catalysed by pantetheine-phosphate adenylyltransferase: coaD (MALV_15440).
(5) Dephospho-CoA <=> CoA. ATP + Dephospho-CoA <=> ADP + CoA (R00130, EC 2.7.1.24). Catalysed by dephospho-CoA kinase: coaE (MALV_04380).

## Biotin biosynthesis, pimeloyl-ACP/CoA => biotin (module M00123, complete in this genome)
(1) Pimeloyl-[acyl-carrier protein] <=> 8-Amino-7-oxononanoate. Pimeloyl-[acyl-carrier protein] + L-Alanine <=> 8-Amino-7-oxononanoate + Acyl-carrier protein + CO2 (R10124, EC 2.3.1.47). Catalysed by 8-amino-7-oxononanoate synthase: bioF (MALV_09530).
(2) New starting compound: Pimeloyl-CoA <=> 8-Amino-7-oxononanoate. Pimeloyl-CoA + L-Alanine <=> 8-Amino-7-oxononanoate + CoA + CO2 (R03210, EC 2.3.1.47). Catalysed by 8-amino-7-oxononanoate synthase: bioF.
(3) 8-Amino-7-oxononanoate <=> 7,8-Diaminononanoate. S-Adenosyl-L-methionine + 8-Amino-7-oxononanoate <=> S-Adenosyl-4-methylthio-2-oxobutanoate + 7,8-Diaminononanoate (R03231, EC 2.6.1.62). Catalysed by adenosylmethionine---8-amino-7-oxononanoate aminotransferase: bioA (MALV_09540).
(4) 7,8-Diaminononanoate <=> Dethiobiotin. ATP + 7,8-Diaminononanoate + CO2 <=> ADP + Orthophosphate + Dethiobiotin (R03182, EC 6.3.3.3). Catalysed by dethiobiotin synthetase: bioD (MALV_09520).
(5) Dethiobiotin <=> Biotin. Dethiobiotin + Sulfur donor + 2 S-Adenosyl-L-methionine + 2 e- + 2 H+ <=> Biotin + 2 L-Methionine + 2 5'-Deoxyadenosine (R01078, EC 2.8.1.6). Catalysed by biotin synthase: bioB (MALV_09480).

## Assimilatory sulfate reduction, sulfate => H2S (module M00176, complete in this genome)
(1) Sulfate <=> Adenylyl sulfate. ATP + Sulfate <=> Diphosphate + Adenylyl sulfate (R00529, EC 2.7.7.4). Catalysed by bifunctional enzyme CysN/CysC: cysNC (MALV_50720); sulfate adenylyltransferase subunit 2: cysD (MALV_50710).
(2) Adenylyl sulfate <=> 3'-Phosphoadenylyl sulfate. ATP + Adenylyl sulfate <=> ADP + 3'-Phosphoadenylyl sulfate (R00509, EC 2.7.1.25). Catalysed by bifunctional enzyme CysN/CysC: cysNC.
(3) 3'-Phosphoadenylyl sulfate <=> Sulfite. Thioredoxin + 3'-Phosphoadenylyl sulfate <=> Thioredoxin disulfide + Sulfite + Adenosine 3',5'-bisphosphate (R02021, EC 1.8.4.8). Catalysed by phosphoadenosine phosphosulfate reductase: cysH (MALV_00710).
(4) Sulfite <=> Hydrogen sulfide. Hydrogen sulfide + 3 NADP+ + 3 H2O <=> Sulfite + 3 NADPH + 3 H+ (R00858, EC 1.8.1.2). Catalysed by sulfite reductase (NADPH) flavoprotein alpha-component: MALV_03420. Alternatively: Hydrogen sulfide + 6 Oxidized ferredoxin + 3 H2O <=> Sulfite + 6 Reduced ferredoxin + 6 H+ (R00859, EC 1.8.7.1). Catalysed by sulfite reductase (ferredoxin): MALV_00720.

## Fatty acid biosynthesis, initiation (module M00082, complete in this genome)
(1) Acetyl-CoA <=> Malonyl-CoA. ATP + Acetyl-CoA + HCO3- <=> ADP + Orthophosphate + Malonyl-CoA (R00742, EC 6.4.1.2). Catalysed by acetyl-CoA carboxylase biotin carboxyl carrier protein: MALV_19120; acetyl-CoA/propionyl-CoA/long-chain acyl-CoA carboxylase, biotin carboxylase, biotin carboxyl carrier protein: bccA; acetyl-CoA/propionyl-CoA carboxylase carboxyl transferase subunit: MALV_02260.
(2) Malonyl-CoA <=> Malonyl-[acyl-carrier protein]. Malonyl-CoA + Acyl-carrier protein <=> CoA + Malonyl-[acyl-carrier protein] (R01626, EC 2.3.1.39, 2.3.1.-). Catalysed by [acyl-carrier-protein] S-malonyltransferase: fabD (MALV_02300), MALV_24710; fatty acid synthase, bacteria type: MALV_53740.
(3) From the substrate of step 1: Acetyl-CoA <=> Acetyl-[acyl-carrier protein]. Acetyl-CoA + Acyl-carrier protein <=> CoA + Acetyl-[acyl-carrier protein] (R01624, EC 2.3.1.-). Catalysed by fatty acid synthase, bacteria type: MALV_53740.
(4) Acetyl-[acyl-carrier protein] + Malonyl-[acyl-carrier protein] <=> Acetoacetyl-[acp]. Reaction R04355 (MALV_00740, MALV_57360, MALV_53740), as in step 1 of module M00083.
  Alternative to steps 3-4: Acetyl-CoA + Malonyl-[acyl-carrier protein] <=> Acetoacetyl-[acp]. Acetyl-CoA + Malonyl-[acyl-carrier protein] <=> Acetoacetyl-[acp] + CoA + CO2 (R10707, EC 2.3.1.180). Catalysed by 3-oxoacyl-[acyl-carrier-protein] synthase III: MALV_23810.

## Ergothioneine biosynthesis, bacteria, histidine => ergothioneine (module M01062, complete in this genome)
(1) L-Glutamate + L-Cysteine <=> gamma-L-Glutamyl-L-cysteine. ATP + L-Glutamate + L-Cysteine <=> ADP + Orthophosphate + gamma-L-Glutamyl-L-cysteine (R00894, EC 6.3.2.2). Catalysed by glutamate---cysteine ligase: egtA (MALV_39920); glutamate---cysteine ligase / carboxylate-amine ligase: MALV_08480, MALV_28750.
(2) New starting compound: L-Histidine <=> Hercynine. L-Histidine + 3 S-Adenosyl-L-methionine + H+ <=> Hercynine + 3 S-Adenosyl-L-homocysteine (R01169, EC 2.1.1.44). Catalysed by L-histidine Nalpha-methyltransferase: egtD (MALV_39950).
(3) gamma-L-Glutamyl-L-cysteine + Hercynine <=> gamma-L-Glutamyl-S-(hercyn-2-yl)-L-cysteine S-oxide. Hercynine + gamma-L-Glutamyl-L-cysteine + Oxygen <=> gamma-L-Glutamyl-S-(hercyn-2-yl)-L-cysteine S-oxide + H2O (R11013, EC 1.14.99.50). Catalysed by gamma-glutamyl hercynylcysteine S-oxide synthase: egtB (MALV_39930).
(4) gamma-L-Glutamyl-S-(hercyn-2-yl)-L-cysteine S-oxide <=> S-(Hercyn-2-yl)-L-cysteine S-oxide. gamma-L-Glutamyl-S-(hercyn-2-yl)-L-cysteine S-oxide + H2O <=> S-(Hercyn-2-yl)-L-cysteine S-oxide + L-Glutamate (R11021, EC 3.5.1.118). Catalysed by gamma-glutamyl hercynylcysteine S-oxide hydrolase: egtC (MALV_39940).
(5) S-(Hercyn-2-yl)-L-cysteine S-oxide <=> Ergothioneine. S-(Hercyn-2-yl)-L-cysteine S-oxide + Reduced acceptor <=> Ergothioneine + Pyruvate + Ammonia + Acceptor (R11023, EC 4.4.1.36). Catalysed by hercynylcysteine S-oxide lyase: egtE (MALV_39960).

## Galactofuranan biosynthesis, decaprenyl phosphate + UDP-GlcNAc (+ dTDP-Rha/UDP-Galf) => GL-5 (module M00888, complete in this genome)
(1) Decaprenol phosphate + UDP-N-acetyl-D-glucosamine <=> GlcNAc-pyrophosphoryldecaprenol. UDP-N-acetyl-D-glucosamine + Decaprenol phosphate <=> UMP + GlcNAc-pyrophosphoryldecaprenol (R12075, EC 2.7.8.35). Catalysed by UDP-GlcNAc:undecaprenyl-phosphate/decaprenyl-phosphate GlcNAc-1-phosphate transferase: wecA (MALV_51010).
(2) GlcNAc-pyrophosphoryldecaprenol + dTDP-L-rhamnose <=> Rhamnosyl-N-acetyl-glucosaminyl-decaprenyl diphosphate. dTDP-L-rhamnose + GlcNAc-pyrophosphoryldecaprenol <=> dTDP + Rhamnosyl-N-acetyl-glucosaminyl-decaprenyl diphosphate (R12077, EC 2.4.1.289). Catalysed by N-acetylglucosaminyl-diphospho-decaprenol L-rhamnosyltransferase: MALV_19590.
(3) Rhamnosyl-N-acetyl-glucosaminyl-decaprenyl diphosphate + UDP-alpha-D-galactofuranose <=> Glycolipid 3. UDP-alpha-D-galactofuranose + Rhamnosyl-N-acetyl-glucosaminyl-decaprenyl diphosphate <=> UDP + Glycolipid 3 (R12078, EC 2.4.1.287). Catalysed by rhamnopyranosyl-N-acetylglucosaminyl-diphospho-decaprenol beta-1,3/1,4-galactofuranosyltransferase: glfT1 (MALV_38910).
(4) Glycolipid 3 <=> Glycolipid 4. UDP-alpha-D-galactofuranose + Glycolipid 3 <=> UDP + Glycolipid 4 (R12079, EC 2.4.1.287). Catalysed by rhamnopyranosyl-N-acetylglucosaminyl-diphospho-decaprenol beta-1,3/1,4-galactofuranosyltransferase: glfT1.
(5) Glycolipid 4 <=> Glycolipid 5. UDP-alpha-D-galactofuranose + Glycolipid 4 <=> UDP + Glycolipid 5 (R12080, EC 2.4.1.288). Catalysed by galactofuranosylgalactofuranosylrhamnosyl-N-acetylglucosaminyl-diphospho-decaprenol beta-1,5/1,6-galactofuranosyltransferase: glfT2 (MALV_38590).

## GABA (gamma-Aminobutyrate) shunt (module M00027, complete in this genome)
(1) L-Glutamate <=> 4-Aminobutanoate. L-Glutamate <=> 4-Aminobutanoate + CO2 (R00261, EC 4.1.1.15). Catalysed by glutamate decarboxylase: MALV_23180.
(2) 4-Aminobutanoate <=> Succinate semialdehyde. 4-Aminobutanoate + 2-Oxoglutarate <=> Succinate semialdehyde + L-Glutamate (R01648, EC 2.6.1.19). Catalysed by 4-aminobutyrate aminotransferase / (S)-3-amino-2-methylpropionate transaminase / 5-aminovalerate transaminase: gabT_1 (MALV_11650), gabT_2 (MALV_31500).
(3) Succinate semialdehyde <=> Succinate. Succinate semialdehyde + NAD+ + H2O <=> Succinate + NADH + H+ (R00713, EC 1.2.1.16). Catalysed by succinate-semialdehyde dehydrogenase / glutarate-semialdehyde dehydrogenase: MALV_31490, MALV_38050, gabD2_2 (MALV_43070), MALV_46000. Alternatively: Succinate semialdehyde + NADP+ + H2O <=> Succinate + NADPH + H+ (R00714, EC 1.2.1.16, 1.2.1.79). Catalysed by succinate-semialdehyde dehydrogenase / glutarate-semialdehyde dehydrogenase: MALV_31490, MALV_38050, gabD2_2, MALV_46000.

## Methionine degradation (module M00035, complete in this genome)
(1) L-Methionine <=> S-Adenosyl-L-methionine. Orthophosphate + Diphosphate + S-Adenosyl-L-methionine <=> ATP + L-Methionine + H2O (R00177, EC 2.5.1.6). Catalysed by S-adenosylmethionine synthetase: metK (MALV_10710).
(2) S-Adenosyl-L-methionine <=> S-Adenosyl-L-homocysteine. S-Adenosyl-L-methionine + DNA cytosine <=> S-Adenosyl-L-homocysteine + 5-Methylcytosine in DNA (R04858, EC 2.1.1.37). Catalysed by DNA (cytosine-5)-methyltransferase 1: MALV_25670, MALV_55550, dcm (MALV_56330).
(3) S-Adenosyl-L-homocysteine <=> L-Homocysteine. S-Adenosyl-L-homocysteine + H2O <=> Adenosine + L-Homocysteine (R00192, EC 3.13.2.1). Catalysed by adenosylhomocysteinase: ahcY (MALV_19400).
(4) L-Serine + L-Homocysteine <=> L-Cystathionine. L-Serine + L-Homocysteine <=> L-Cystathionine + H2O (R01290, EC 4.2.1.22). Catalysed by cystathionine beta-synthase: MALV_48130.

## Adenine ribonucleotide biosynthesis, IMP => ADP,ATP (module M00049, complete in this genome)
(1) IMP <=> N6-(1,2-Dicarboxyethyl)-AMP. GTP + IMP + L-Aspartate <=> GDP + Orthophosphate + N6-(1,2-Dicarboxyethyl)-AMP (R01135, EC 6.3.4.4). Catalysed by adenylosuccinate synthase: purA (MALV_29970).
(2) N6-(1,2-Dicarboxyethyl)-AMP <=> AMP. N6-(1,2-Dicarboxyethyl)-AMP <=> Fumarate + AMP (R01083, EC 4.3.2.2). Catalysed by adenylosuccinate lyase: purB.
(3) AMP <=> ADP. ATP + AMP <=> 2 ADP (R00127, EC 2.7.4.3). Catalysed by adenylate kinase: adk (MALV_23880).
(4) ADP <=> ATP. ATP + NDP <=> ADP + Nucleoside triphosphate (R00331, EC 2.7.4.6). Catalysed by nucleoside-diphosphate kinase: ndk_1, ndk_2.

## UDP-Glc biosynthesis, Glc => UDP-Glc (module M00549, complete in this genome)
(1) alpha-D-Glucose <=> alpha-D-Glucose 6-phosphate. Reaction R01786 (MALV_24700), as in step 1 of module M00001. Alternatively: Reaction R02189 (MALV_12450), as in step 1 of module M00001.
(2) alpha-D-Glucose 6-phosphate <=> D-Glucose 1-phosphate. D-Glucose 1-phosphate <=> alpha-D-Glucose 6-phosphate (R00959, EC 5.4.2.2). Catalysed by phosphoglucomutase: pgm (MALV_17640).
(3) D-Glucose 1-phosphate <=> UDP-glucose. UTP + D-Glucose 1-phosphate <=> Diphosphate + UDP-glucose (R00289, EC 2.7.7.9). Catalysed by UTP--glucose-1-phosphate uridylyltransferase: MALV_39830, galU (MALV_46620).

## Glycine cleavage system (module M00621, complete in this genome)
(1) Glycine + Lipoylprotein <=> [Protein]-S8-aminomethyldihydrolipoyllysine + CO2 (R03425, EC 1.4.4.2). Catalysed by glycine cleavage system P protein (glycine dehydrogenase): gcvP (MALV_06060).
(2) [Protein]-S8-aminomethyldihydrolipoyllysine + Tetrahydrofolate <=> Dihydrolipoylprotein + 5,10-Methylenetetrahydrofolate + Ammonia (R04125, EC 2.1.2.10). Catalysed by glycine cleavage system T protein (aminomethyltransferase): gcvT (MALV_02780).
(3) Dihydrolipoylprotein <=> Lipoylprotein. Dihydrolipoylprotein + NAD+ <=> Lipoylprotein + NADH + H+ (R03815, EC 1.8.1.4). Catalysed by dihydrolipoyl dehydrogenase: lpdA, MALV_28190.
(4) From the substrate of step 2: Glycine + Tetrahydrofolate <=> Ammonia + 5,10-Methylenetetrahydrofolate. Glycine + Tetrahydrofolate + NAD+ <=> 5,10-Methylenetetrahydrofolate + Ammonia + CO2 + NADH + H+ (R01221, EC 1.4.1.27). Catalysed by glycine cleavage system P protein (glycine dehydrogenase): gcvP; dihydrolipoyl dehydrogenase: lpdA, MALV_28190; glycine cleavage system T protein (aminomethyltransferase): gcvT; glycine cleavage system H protein: gcvH (MALV_06010).

## Leucine biosynthesis, 2-oxoisovalerate => 2-oxoisocaproate (module M00432, complete in this genome)
(1) 3-Methyl-2-oxobutanoic acid + Acetyl-CoA <=> alpha-Isopropylmalate. alpha-Isopropylmalate + CoA <=> Acetyl-CoA + 3-Methyl-2-oxobutanoic acid + H2O (R01213, EC 2.3.3.13). Catalysed by 2-isopropylmalate synthase: leuA (MALV_39730).
(2) alpha-Isopropylmalate => (2R,3S)-3-Isopropylmalate. alpha-Isopropylmalate <=> 2-Isopropylmaleate + H2O (R03968, EC 4.2.1.33). Catalysed by 3-isopropylmalate/(R)-2-methylmalate dehydratase large subunit: leuC (MALV_15690); 3-isopropylmalate/(R)-2-methylmalate dehydratase small subunit: leuD (MALV_15680). Then: (2R,3S)-3-Isopropylmalate <=> 2-Isopropylmaleate + H2O (R04001, EC 4.2.1.33). Catalysed by 3-isopropylmalate/(R)-2-methylmalate dehydratase large subunit: leuC; 3-isopropylmalate/(R)-2-methylmalate dehydratase small subunit: leuD.
(3) (2R,3S)-3-Isopropylmalate <=> 4-Methyl-2-oxopentanoate. (2R,3S)-3-Isopropylmalate + NAD+ <=> (2S)-2-Isopropyl-3-oxosuccinate + NADH + H+ (R04426, EC 1.1.1.85). Catalysed by 3-isopropylmalate dehydrogenase: MALV_08670, leuB (MALV_15770). Then: 4-Methyl-2-oxopentanoate + CO2 <=> (2S)-2-Isopropyl-3-oxosuccinate (R01652). Non-enzymatic.

## dTDP-L-Rha biosynthesis, Glc-1P => dTDP-L-Rha (module M00793, complete in this genome)
(1) D-Glucose 1-phosphate <=> dTDP-glucose. dTTP + D-Glucose 1-phosphate <=> Diphosphate + dTDP-glucose (R02328, EC 2.7.7.24). Catalysed by glucose-1-phosphate thymidylyltransferase: MALV_34820.
(2) dTDP-glucose <=> dTDP-4-oxo-6-deoxy-D-glucose. dTDP-glucose <=> dTDP-4-oxo-6-deoxy-D-glucose + H2O (R06513, EC 4.2.1.46). Catalysed by dTDP-glucose 4,6-dehydratase: rmlB (MALV_23620).
(3) dTDP-4-oxo-6-deoxy-D-glucose <=> dTDP-4-dehydro-beta-L-rhamnose (R06514, EC 5.1.3.13). Catalysed by dTDP-4-dehydrorhamnose 3,5-epimerase: rmlC (MALV_23630).
(4) dTDP-4-dehydro-beta-L-rhamnose <=> dTDP-L-rhamnose. dTDP-L-rhamnose + NADP+ <=> dTDP-4-dehydro-beta-L-rhamnose + NADPH + H+ (R02777, EC 1.1.1.133). Catalysed by dTDP-4-dehydrorhamnose reductase: rmlD (MALV_19600).

## Glycogen biosynthesis, glucose-1P => glycogen/starch (module M00854, complete in this genome)
(1) D-Glucose 1-phosphate <=> UDP-glucose. Reaction R00289 (MALV_39830, galU), as in step 3 of module M00549.
(2) UDP-glucose <=> Amylose. UDP-glucose + Amylose <=> UDP + Amylose (R00292, EC 2.4.1.11). Catalysed by glycogen synthase: MALV_16120.
(3) From the substrate of step 1: D-Glucose 1-phosphate <=> ADP-glucose. ATP + D-Glucose 1-phosphate <=> Diphosphate + ADP-glucose (R00948, EC 2.7.7.27). Catalysed by glucose-1-phosphate adenylyltransferase: glgC (MALV_49760).
(4) ADP-glucose <=> Amylose. Reaction R02421.
(5) Amylose <=> Starch (R02110, EC 2.4.1.18). Catalysed by 1,4-alpha-glucan branching enzyme: glgB (MALV_51260); 1,4-alpha-glucan branching enzyme: MALV_16110.

## Lipoic acid biosynthesis, plants and bacteria, octanoyl-ACP => dihydrolipoyl-E2/H (module M00881, complete in this genome)
(1) Octanoyl-[acp] <=> [Lipoyl-carrier protein E2]-N6-octanoyl-L-lysine. Octanoyl-[acp] + Lipoyl-carrier protein E2 <=> [Lipoyl-carrier protein E2]-N6-octanoyl-L-lysine + Acyl-carrier protein (R12427, EC 2.3.1.181). Catalysed by lipoyl(octanoyl) transferase: lipB (MALV_02700).
(2) [Lipoyl-carrier protein E2]-N6-octanoyl-L-lysine <=> Enzyme N6-(dihydrolipoyl)lysine. [Lipoyl-carrier protein E2]-N6-octanoyl-L-lysine + [Fe-S] cluster scaffold protein carrying a [4Fe-4S]2+ cluster + 2 S-Adenosyl-L-methionine + 2 Reduced [2Fe-2S] ferredoxin + 8 H+ <=> Enzyme N6-(dihydrolipoyl)lysine + [Fe-S] cluster scaffold protein + 2 Hydrogen sulfide + 4 Fe2+ + 2 L-Methionine + 2 5'-Deoxyadenosine + 2 Oxidized [2Fe-2S] ferredoxin (R12423, EC 2.8.1.8). Catalysed by lipoyl synthase: lipA (MALV_02690).
(3) From the substrate of step 1: Octanoyl-[acp] <=> [Glycine cleavage system H]-N6-octanoyl-L-lysine. Octanoyl-[acp] + Glycine cleavage system H <=> [Glycine cleavage system H]-N6-octanoyl-L-lysine + Acyl-carrier protein (R12428, EC 2.3.1.181). Catalysed by lipoyl(octanoyl) transferase: lipB.
(4) [Glycine cleavage system H]-N6-octanoyl-L-lysine <=> Dihydrolipoylprotein. [Glycine cleavage system H]-N6-octanoyl-L-lysine + [Fe-S] cluster scaffold protein carrying a [4Fe-4S]2+ cluster + 2 S-Adenosyl-L-methionine + 2 Reduced [2Fe-2S] ferredoxin + 8 H+ <=> Dihydrolipoylprotein + [Fe-S] cluster scaffold protein + 2 Hydrogen sulfide + 4 Fe2+ + 2 L-Methionine + 2 5'-Deoxyadenosine + 2 Oxidized [2Fe-2S] ferredoxin (R12424, EC 2.8.1.8). Catalysed by lipoyl synthase: lipA.

## Proline metabolism (module M00972, complete in this genome)
(1) L-Ornithine <=> L-Glutamate 5-semialdehyde. L-Ornithine + 2-Oxoglutarate <=> L-Glutamate 5-semialdehyde + L-Glutamate (R00667, EC 2.6.1.13). Catalysed by ornithine--oxo-acid transaminase: rocD (MALV_24420).
